One subsystem of Path2Models BMID000000140394, a genome-scale metabolic model of Heliobacterium modesticaldum (strain ATCC 51547 / Ice1): 23 reactions and 40 genes.
The model assigns no subsystems; reactions are grouped by the KEGG pathway of their KEGG reaction, so a group may be only a fragment of its pathway. Arrows are two-way because the pipeline did not curate directions.

reaction | equation | compartment | EC | gene rule | PMID
pyruvate:pyruvate acetaldehydetransferase (decarboxylating) | H(+) + 2 pyruvate ⇌ CO(2) + 2-acetyllactate | intracellular | 2.2.1.6, 4.1.3.18 | HM1_1512 or HM1_1514 or HM1_1979 or HM1_1980 or MetaCyc_GI46_1505_MONOMER or MetaCyc_GI46_1507_MONOMER or MetaCyc_GI46_1971_MONOMER or MetaCyc_GI46_1972_MONOMER | -
2,3-Dihydroxy-3-methylbutanoate:NADP+ oxidoreductase (isomerizing) | H(+) + 2-acetyllactate + NADPH ⇌ NADP(+) + 2,3-dihydroxy-3-methylbutanoate | intracellular | 1.1.1.86 | HM1_1513 or MetaCyc_GI46_1506_MONOMER | -
2,3-Dihydroxy-3-methylbutanoate hydro-lyase | 2,3-dihydroxy-3-methylbutanoate ⇌ H2O + 3-methyl-2-oxobutanoate | intracellular | 4.2.1.9 | HM1_1511 or MetaCyc_GI46_1504_MONOMER | -
L-Valine:2-oxoglutarate aminotransferase | 3-methyl-2-oxobutanoate + L-glutamate ⇌ L-valine zwitterion + 2-oxoglutarate | intracellular | 2.6.1.42, 2.6.1.6 | HM1_1510 or HM1_2487 or MetaCyc_GI46_1503_MONOMER or MetaCyc_GI46_2503_MONOMER | -
5,10-Methylenetetrahydrofolate:3-methyl-2-oxobutanoate hydroxymethyltransferase | (6R)-5,10-methylenetetrahydrofolate + H2O + 3-methyl-2-oxobutanoate ⇌ (6S)-5,6,7,8-tetrahydrofolate + 2-dehydropantoate | intracellular | 2.1.2.11 | HM1_2754 or MetaCyc_GI46_2769_MONOMER | -
(R)-Pantoate:NADP+ 2-oxidoreductase | H(+) + NADPH + 2-dehydropantoate ⇌ NADP(+) + (R)-pantoate | intracellular | 1.1.1.169 | HM1_2755 or HM1_3023 or MetaCyc_GI46_2770_MONOMER or MetaCyc_GI46_3037_MONOMER | -
5,6-Dihydrouracil:NADP+ oxidoreductase | H(+) + uracil + NADPH ⇌ NADP(+) + 5,6-dihydrouracil | intracellular | 1.3.1.1, 1.3.1.2 | - | -
5,6-Dihydrouracil amidohydrolase | H2O + 5,6-dihydrouracil ⇌ H(+) + N-carbamoyl-beta-alaninate | intracellular | 3.5.2.2 | HM1_2642 or MetaCyc_GI46_2657_MONOMER | -
N-Carbamoyl-beta-alanine amidohydrolase | 2 H(+) + H2O + N-carbamoyl-beta-alaninate ⇌ CO(2) + beta-alanine zwitterion + NH4(+) | intracellular | 3.5.1.6 | MetaCyc_GI46_2335_MONOMER | -
(R)-Pantoate:beta-alanine ligase (AMP-forming) | H(+) + diphosphate(3-) + AMP + (R)-pantothenate ⇌ beta-alanine zwitterion + ATP + (R)-pantoate | intracellular | 6.3.2.1 | HM1_0668 or MetaCyc_GI46_1301_MONOMER | -
L-aspartate 1-carboxy-lyase (beta-alanine-forming) | H(+) + L-aspartate(1-) ⇌ CO(2) + beta-alanine zwitterion | intracellular | 4.1.1.11, 4.1.1.15 | HM1_0667 or MetaCyc_GI46_1302_MONOMER | -
Pantothenate amidohydrolase | H2O + (R)-pantothenate ⇌ beta-alanine zwitterion + (R)-pantoate | intracellular | 3.5.1.22 | HM1_0668 | -
N-[(R)-4'-Phosphopantothenoyl]-L-cysteine carboxy-lyase | H(+) + N-[(R)-4-phosphonatopantothenoyl]-L-cysteinate ⇌ CO(2) + D-pantetheine 4'-phosphate | intracellular | 4.1.1.36 | HM1_2129 or MetaCyc_GI46_2121_MONOMER | -
ATP:pantothenate 4'-phosphotransferase | H(+) + D-pantetheine 4'-phosphate + ADP ⇌ pantetheine + ATP | intracellular | 2.7.1.33, 2.7.1.34 | HM1_0351 or HM1_0662 | -
ATP:pantetheine-4'-phosphate adenylyltransferase | H(+) + ATP + D-pantetheine 4'-phosphate ⇌ diphosphate(3-) + 3'-dephospho-CoA(2-) | intracellular | 2.7.7.3 | HM1_2154 or MetaCyc_GI46_2146_MONOMER | -
ATP:dephospho-CoA 3'-phosphotransferase | H(+) + CoA + ADP ⇌ ATP + 3'-dephospho-CoA(2-) | intracellular | 2.7.1.24 | HM1_1752 or MetaCyc_GI46_1744_MONOMER | -
Dephospho-CoA nucleotidohydrolase | H2O + 3'-dephospho-CoA(2-) ⇌ 2 H(+) + AMP + D-pantetheine 4'-phosphate | intracellular | 3.6.1.9 | HM1_2154 | -
[Acyl-carrier-protein] 4'-pantetheine-phosphohydrolase | H2O + holo-[acyl-carrier protein] ⇌ apo-[acyl-carrier protein] + D-pantetheine 4'-phosphate | intracellular | 3.1.4.14 | - | -
CoA:apo-[acyl-carrier-protein] pantetheinephosphotransferase | CoA + apo-[acyl-carrier protein] ⇌ adenosine 3',5'-bisphosphate + holo-[acyl-carrier protein] | intracellular | 2.7.8.-, 2.7.8.7 | HM1_1704 or MetaCyc_GI46_1696_MONOMER | -
(R)-4'-Phosphopantothenate:L-cysteine ligase | H(+) + diphosphate(3-) + AMP + N-[(R)-4-phosphonatopantothenoyl]-L-cysteinate ⇌ ATP + (R)-4'-phosphopantothenate + L-cysteine zwitterion | intracellular | 6.3.2.5 | HM1_2129 | -
(R)-4'-Phosphopantothenate:L-cysteine ligase | (R)-4'-phosphopantothenate + L-cysteine zwitterion + CTP(3-) ⇌ H(+) + diphosphate(3-) + CMP + N-[(R)-4-phosphonatopantothenoyl]-L-cysteinate | intracellular | 6.3.2.5 | HM1_2129 or MetaCyc_GI46_2121_MONOMER | -
ATP:pantothenate 4'-phosphotransferase | H(+) + N-[(R)-4-phosphonatopantothenoyl]-L-cysteinate + ADP ⇌ ATP + N-[(R)-pantothenoyl]-L-cysteinate | intracellular | 2.7.1.33 | HM1_0351 or HM1_0662 | -
ATP:pantothenate 4'-phosphotransferase | H(+) + (R)-4'-phosphopantothenate + ADP ⇌ ATP + (R)-pantothenate | intracellular | 2.7.1.33 | HM1_0351 or HM1_0662 or MetaCyc_GI46_1307_MONOMER | -

Subsystem: Pantothenate and CoA biosynthesis